Oxidative Phosphorylation in Gemmiger formicilis ATCC 27749
Subsystem of EMBL GEMs Gemmiger formicilis ATCC 27749, a genome-scale metabolic model of Gemmiger formicilis ATCC 27749. It holds 3 reactions and 3 genes.
The model file names no subsystems; reactions are grouped by the subsystem or pathway that their identifiers have in BiGG, VMH, KEGG or MetaCyc, so a group may be only a fragment of its pathway.

reaction | equation | compartment | EC | gene rule | PMID
Calcium transport via ABC system | ATP [cytosol] + H2O [cytosol] + Calcium [extracellular space] => ADP [cytosol] + Calcium [cytosol] + H+ [cytosol] + Phosphate [cytosol] | several | 3.6.3.8 | - | -
L-Lactate dehydrogenase (menaquinone) | L-Lactate + Menaquinone 8 => Menaquinol 8 + Pyruvate | cytosol | 1.1.2.3 | ACDE48_RS04070 [WP_078784386_1] | -
Thioredoxin reductase (NADPH) | H+ + NADPH + Oxidized thioredoxin => NADP+ + Reduced thioredoxin | cytosol | 1.8.1.9 | trxA [WP_055200381_1] or WP_078784328.1 or trxA [WP_078785640_1] | -